6-hydroxymethyl-dihydropterin diphosphate biosynthesis III (Chlamydia) in an organism or community that the file does not name
Subsystem of IAI1 (AuReMe/MeneVal), a genome-scale metabolic model of an organism or community that the file does not name. It holds 3 reactions and 5 genes.

reaction | equation | compartment | EC | gene rule | PMID
GTP cyclohydrolase II | 3 H2O + GTP => 2 H+ + diphosphate + 2,5-diamino-6-(5-phospho-D-ribosylamino)pyrimidin-4(3H)-one + formate | cytosol | - | (ECIAI1_3189) or (ECIAI1_1300) | -
bifunctioal dihydroneopterin aldolase; dihydroneopterin triphosphate 2'-epimerase | D-erythro-7,8-dihydroneopterin => 6-(hydroxymethyl)-7,8-dihydropterin + glycolaldehyde | cytosol | - | (ECIAI1_3206) or (ECIAI1_2379) | -
2-amino-4-hydroxy-6-hydroxymethyldihyropteridine pyrophosphokinase | 6-(hydroxymethyl)-7,8-dihydropterin + ATP => H+ + (7,8-dihydropterin-6-yl)methyl diphosphate + AMP | cytosol | - | ECIAI1_0140 | -